One subsystem of Brevundimonas-naejangsanensis (paromita98/RECONSTRUCTION-OF-GENOME-SCALE-METABOLIC-MODEL), a genome-scale metabolic model of Brevundimonas naejangsanensis: 7 reactions and 6 genes.

1. L-Cysteine hydrogen-sulfide-lyase (deaminating; pyruvate-forming), EC 4.4.1.1, 4.2.1.15
   H2O + L-Cysteine → H+ + Pyruvate + NH3 + H2S  (cytosol)
   Genes: NZ_CP032707_1_117154_118422 or NZ_CP032707_1_2207085_2208209 or NZ_CP032707_1_2831237_2832364 or NZ_CP032707_1_457311_458441 or NZ_CP032707_1_954593_955837

2. L-Cystine L-Cysteine-lyase (deaminating), EC 4.4.1.1, 4.2.1.15
   H2O + L-Cystine ⇌ Pyruvate + NH3 + Thiocysteine  (cytosol)
   Genes: NZ_CP032707_1_117154_118422 or NZ_CP032707_1_2207085_2208209 or NZ_CP032707_1_2831237_2832364 or NZ_CP032707_1_457311_458441 or NZ_CP032707_1_954593_955837

3. Cystathionine L-homocysteine-lyase (deaminating), EC 4.4.1.13, 4.4.1.6, 4.4.1.8
   H2O + Cystathionine → Pyruvate + NH3 + Homocysteine  (cytosol)
   Genes: NZ_CP032707_1_2831285_2832376

4. Selenocystathionine L-homocysteine-lyase (deaminating), EC 4.4.1.13, 4.4.1.6, 4.4.1.8
   H2O + Selenocystathionine → Pyruvate + NH3 + Selenohomocysteine  (cytosol)
   Genes: NZ_CP032707_1_2831285_2832376

5. S-Alkyl-L-cysteine alkylthiol-lyase (deaminating), EC 4.4.1.13, 4.4.1.6, 4.4.1.8
   H2O + H+ + S-Alkyl-L-cysteine → Pyruvate + NH3 + Alkyl thiol  (cytosol)
   Genes: NZ_CP032707_1_2831285_2832376

6. RS-CH2-CH(NH3+)COO- thiol-lyase (deaminating), EC 4.4.1.13, 4.4.1.6, 4.4.1.8
   H2O + H+ + S-Aryl-L-cysteine → Pyruvate + NH3 + RSH  (cytosol)
   Genes: NZ_CP032707_1_2831285_2832376

7. L-cystathionine L-homocysteine-lyase (deaminating; pyruvate-forming), EC 4.4.1.13, 4.4.1.6, 4.4.1.8
   H2O + (2R)-2-azaniumyl-4-{[(2R)-2-azaniumyl-2-carboxylatoethyl]sulfanyl}butanoate → Pyruvate + NH3 + Homocysteine  (cytosol)
   Genes: NZ_CP032707_1_2831285_2832376

Subsystem: glucosinolate biosynthesis from tryptophan